A KEGG organism pathway
Organism: Pseudomonas putida F1 (Prokaryotes > Bacteria > other Gammaproteobacteria > Pseudomonas)
The steps and any description are KEGG's general ones. This genome's genes are matched to them by orthology.

Reaction sequence 1:
Step 1: Acetyl-CoA + Oxaloacetate <=> Citrate. Citrate + CoA <=> Acetyl-CoA + H2O + Oxaloacetate (R00351, EC 2.3.3.1, 2.3.3.5). Catalysed by citrate synthase: Pput_1660; 2-methylcitrate synthase: Pput_3435.
Step 2: Citrate <=> cis-Aconitate. Citrate <=> cis-Aconitate + H2O (R01325, EC 4.2.1.3). Catalysed by aconitate hydratase: Pput_3627; aconitate hydratase 2 / 2-methylisocitrate dehydratase: Pput_3431.
Step 3: cis-Aconitate <=> Isocitrate. Isocitrate <=> cis-Aconitate + H2O (R01900, EC 4.2.1.3). Catalysed by aconitate hydratase: Pput_3627; aconitate hydratase 2 / 2-methylisocitrate dehydratase: Pput_3431.
Step 4: Isocitrate => Glyoxylate. Isocitrate <=> Succinate + Glyoxylate (R00479, EC 4.1.3.1). Catalysed by isocitrate/methylisocitrate lyase: Pput_1748.
Step 5: Acetyl-CoA + Glyoxylate <=> (S)-Malate. (S)-Malate + CoA <=> Acetyl-CoA + H2O + Glyoxylate (R00472, EC 2.3.3.9). Catalysed by malate synthase: Pput_0382.
Step 6: (S)-Malate <=> Oxaloacetate. (S)-Malate + NAD+ <=> Oxaloacetate + NADH + H+ (R00342, EC 1.1.1.37). Catalysed by malate dehydrogenase: Pput_0687.

Further reactions:
* Acetyl-CoA => Acetoacetyl-CoA. 2 Acetyl-CoA <=> CoA + Acetoacetyl-CoA (R00238, EC 2.3.1.9). Catalysed by acetyl-CoA C-acetyltransferase: Pput_0621, Pput_2009, Pput_2403, Pput_3523, Pput_4498.
* (R)-3-Hydroxybutanoyl-CoA => Crotonoyl-CoA. (R)-3-Hydroxybutanoyl-CoA <=> Crotonoyl-CoA + H2O (R03027, EC 4.2.1.55). Catalysed by 3-hydroxybutyryl-CoA dehydratase: Pput_1337.
* 2-Phosphoglycolate => Glycolate. 2-Phosphoglycolate + H2O <=> Glycolate + Orthophosphate (R01334, EC 3.1.3.18). Catalysed by phosphoglycolate phosphatase: Pput_0109, Pput_0450, Pput_3807.
* Glycolate + Oxygen <=> Glyoxylate + Hydrogen peroxide (R00475, EC 1.1.3.15). Catalysed by glycolate dehydrogenase FAD-linked subunit: Pput_2018; glycolate dehydrogenase FAD-binding subunit: Pput_2017; glycolate dehydrogenase iron-sulfur subunit: Pput_2016.
* Hydrogen peroxide => Oxygen. 2 Hydrogen peroxide <=> Oxygen + 2 H2O (R00009, EC 1.11.1.6). Catalysed by catalase: Pput_0132, Pput_0514, Pput_2803.
* Glyoxylate + L-Glutamate => 2-Oxoglutarate + Glycine. Glycine + 2-Oxoglutarate <=> Glyoxylate + L-Glutamate (R00372, EC 2.6.1.-). Catalysed by 2-aminoadipate transaminase: Pput_1987.
* Glyoxylate => Glycine. L-Alanine + Glyoxylate <=> Pyruvate + Glycine (R00369, EC 2.6.1.-). Catalysed by 2-aminoadipate transaminase: Pput_1987.
* Glycine => L-Serine. 5,10-Methylenetetrahydrofolate + Glycine + H2O <=> Tetrahydrofolate + L-Serine (R00945, EC 2.1.2.1). Catalysed by glycine hydroxymethyltransferase: Pput_0344, Pput_0702.
* Hydroxypyruvate => D-Glycerate. D-Glycerate + NAD+ <=> Hydroxypyruvate + NADH + H+ (R01388, EC 1.1.1.29, 1.1.1.81). Catalysed by glycerate dehydrogenase: Pput_0790; glyoxylate/hydroxypyruvate/2-ketogluconate reductase: Pput_4462.
* Hydroxypyruvate => D-Glycerate. D-Glycerate + NADP+ <=> Hydroxypyruvate + NADPH + H+ (R01392, EC 1.1.1.79, 1.1.1.81). Catalysed by glyoxylate/hydroxypyruvate/2-ketogluconate reductase: Pput_4462.
* Glycine => Ammonia. Glycine + Tetrahydrofolate + NAD+ <=> 5,10-Methylenetetrahydrofolate + Ammonia + CO2 + NADH + H+ (R01221, EC 1.4.1.27). Catalysed by glycine cleavage system P protein (glycine dehydrogenase): Pput_1025, Pput_5099; dihydrolipoyl dehydrogenase: Pput_1450, Pput_1667, Pput_5274; glycine cleavage system T protein (aminomethyltransferase): Pput_1023, Pput_5101; glycine cleavage system H protein: Pput_1026, Pput_5100.
* Glyoxylate => 2-Hydroxy-3-oxopropanoate. 2 Glyoxylate <=> 2-Hydroxy-3-oxopropanoate + CO2 (R00013, EC 4.1.1.47). Catalysed by tartronate-semialdehyde synthase: Pput_1572.
* Formate <=> CO2. Formate + NAD+ <=> H+ + CO2 + NADH (R00519, EC 1.17.1.9). Catalysed by formate dehydrogenase major subunit: Pput_0522, Pput_0523, Pput_3552; formate dehydrogenase iron-sulfur subunit: Pput_0524, Pput_3553; formate dehydrogenase subunit delta: Pput_3551; formate dehydrogenase subunit gamma: Pput_0525, Pput_3554.
* Glycolate <=> Glyoxylate. Glycolate + NADP+ <=> Glyoxylate + NADPH + H+ (R00465, EC 1.1.1.79). Catalysed by glyoxylate/hydroxypyruvate/2-ketogluconate reductase: Pput_4462.
* Glycolate => Glyoxylate. Glycolate + Acceptor <=> Glyoxylate + Reduced acceptor (R00476, EC 1.1.99.14). Catalysed by glycolate dehydrogenase FAD-linked subunit: Pput_2018; glycolate dehydrogenase FAD-binding subunit: Pput_2017; glycolate dehydrogenase iron-sulfur subunit: Pput_2016.
* Glycolate <=> Glyoxylate. Glycolate + NAD+ <=> Glyoxylate + NADH + H+ (R00717, EC 1.1.1.29). Catalysed by glycerate dehydrogenase: Pput_0790.
* L-Glutamate => L-Glutamine. ATP + L-Glutamate + Ammonia <=> ADP + Orthophosphate + L-Glutamine (R00253, EC 6.3.1.2). Catalysed by glutamine synthetase: Pput_1342, Pput_1455, Pput_2566, Pput_3559, Pput_4920, Pput_5090, Pput_5091, Pput_5208.
* Hydroxypyruvate <=> 2-Hydroxy-3-oxopropanoate (R01394, EC 5.3.1.22). Catalysed by hydroxypyruvate isomerase: Pput_1571.
* D-Glycerate <=> 2-Hydroxy-3-oxopropanoate. D-Glycerate + NAD+ <=> 2-Hydroxy-3-oxopropanoate + NADH + H+ (R01745, EC 1.1.1.60). Catalysed by 2-hydroxy-3-oxopropionate reductase: Pput_1570.
* D-Glycerate <=> 2-Hydroxy-3-oxopropanoate. D-Glycerate + NADP+ <=> 2-Hydroxy-3-oxopropanoate + NADPH + H+ (R01747, EC 1.1.1.60). Catalysed by 2-hydroxy-3-oxopropionate reductase: Pput_1570.
* D-Glycerate => 2-Phospho-D-glycerate. D-Glycerate + ATP <=> 2-Phospho-D-glycerate + ADP (R08572, EC 2.7.1.165). Catalysed by glycerate 2-kinase: Pput_2538; glycerate 2-kinase: Pput_1569.
* Acetate => Acetyl-CoA. ATP + Acetate + CoA <=> AMP + Diphosphate + Acetyl-CoA (R00235, EC 6.2.1.1). Catalysed by acetyl-CoA synthetase: Pput_1428, Pput_3525, Pput_4567.
* 4-Hydroxy-2-oxoglutarate <=> Pyruvate + Glyoxylate (R00470, EC 4.1.3.42). Catalysed by 2-dehydro-3-deoxyphosphogluconate aldolase / (4S)-4-hydroxy-2-oxoglutarate aldolase: Pput_1062.
* N-Formylderivatives => Formate. N-Formyl-L-glutamate + H2O <=> Formate + L-Glutamate (R00525, EC 3.5.1.68). Catalysed by N-formylglutamate deformylase: Pput_4903.
* N-Formylderivatives => Formate. 10-Formyltetrahydrofolate + H2O <=> Formate + Tetrahydrofolate (R00944, EC 3.5.1.10). Catalysed by formyltetrahydrofolate deformylase: Pput_0349, Pput_4356.

Compounds on the reference map, across all species:
Oxygen; CO2; Ammonia; Pyruvate; Acetyl-CoA; L-Glutamate; 2-Oxoglutarate; Hydrogen peroxide; Acetate; Oxaloacetate; Glycine; Succinate; Glyoxylate; L-Aspartate; Formate; L-Glutamine; L-Serine; Succinyl-CoA; Propanoyl-CoA; Glycerone phosphate; Butanoyl-CoA; (S)-Malate; Citrate; Glycolate; Hydroxypyruvate; 3-Phospho-D-glycerate; Oxalate; D-Glycerate; Glycolaldehyde; Isocitrate; Oxalyl-CoA; Acetoacetyl-CoA; cis-Aconitate; meso-Tartaric acid; 2-Phospho-D-glycerate; (S)-Methylmalonyl-CoA; Formyl-CoA; Crotonoyl-CoA; Pentanoyl-CoA; (R,R)-Tartaric acid; Dihydroxyfumarate; 2-Phosphoglycolate; 4-Hydroxy-2-oxoglutarate; 2-Hydroxy-3-oxopropanoate; D-Ribulose 1,5-bisphosphate; (R)-Methylmalonyl-CoA; Ethylene glycol; Mesaconate; 3-Ethylmalate; 3-Oxalomalate; 3-Propylmalate; Formyl phosphate; 2-Hydroxy-3-oxoadipate; 2-Hydroxy-3-oxosuccinate; trans-2,3-Epoxysuccinate; (R)-3-Hydroxybutanoyl-CoA; L-threo-3-Methylaspartate; L-Malyl-CoA; Iminoaspartate; L-erythro-3-Methylmalyl-CoA; 2-Methylfumaryl-CoA; N-Formylderivatives; (2S)-Ethylmalonyl-CoA; (2S)-Methylsuccinyl-CoA; D-erythro-3-Hydroxyaspartate; (2R)-Ethylmalonyl-CoA; D-Ribulose 1-phosphate

This pathway is Glyoxylate and dicarboxylate metabolism - Pseudomonas putida F1.
KEGG pathway ppf00630
Class: Metabolism > Carbohydrate metabolism

Modules complete in this genome:
* Glyoxylate cycle (M00012)
* Glycine cleavage system (M00621)

Related pathways:
* Glycolysis / Gluconeogenesis; Citrate cycle (TCA cycle); Pentose phosphate pathway; Ascorbate and aldarate metabolism; Fatty acid degradation; Purine metabolism; Alanine, aspartate and glutamate metabolism; Glycine, serine and threonine metabolism; Cysteine and methionine metabolism; Pyruvate metabolism; Carbon fixation by Calvin cycle; Vitamin B6 metabolism; Nitrogen metabolism
